1348662.3 (emmamglass/ProbioticsAndWomensHealth): Glycolysis / Gluconeogenesis
Organism: Corynebacterium argentoratense DSM 44202
26 reactions and 31 genes.
The model file names no subsystems; reactions are grouped by the subsystem or pathway that their identifiers have in BiGG, VMH, KEGG or MetaCyc, so a group may be only a fragment of its pathway.
The model names genes by KEGG entries, such as caz:CARG_09325. These are probably homologs, not this organism's own genes.

1. (S)-Lactate:NAD+ oxidoreductase (rxn34240_c), EC 1.1.1.27
   L-Lactate + NAD ⇌ NADH + Pyruvate + H+  (cytosol)
   Genes: caz:CARG_09325

2. ATP:pyruvate 2-O-phosphotransferase (rxn35242_c), EC 2.7.1.40
   ADP + Phosphoenolpyruvate + H+ ⇌ ATP + Pyruvate  (cytosol)
   Genes: caz:CARG_06215

3. pyruvate dehydrogenase E1 component alpha subunit (rxn31361_c), EC 1.2.4.1, 2.2.1.6, 4.1.1.1
   Pyruvate + TPP + H+ → 2-Hydroxyethyl-ThPP + CO2  (cytosol)
   Genes: caz:CARG_07035 or caz:CARG_04025 or caz:CARG_04030

4. 2-(alpha-Hydroxyethyl)thiamine diphosphate:lipoamide (rxn34254_c), EC 1.2.4.1
   Lipoamide + 2-Hydroxyethyl-ThPP ⇌ TPP + S-Acetyldihydrolipoamide  (cytosol)
   Genes: caz:CARG_07035

5. DIHYDLIPACETRANS-RXN (rxn38077_c), EC 2.3.1.12
   Dihydrolipoamide + Acetyl-CoA ⇌ S-Acetyldihydrolipoamide + CoA  (cytosol)
   Genes: vmo:VMUT_1161

6. Phosphoglucomutase (rxn33867_c), EC 5.4.2.2, 5.4.2.5
   Glucose-1-phosphate ⇌ D-glucose-6-phosphate  (cytosol)
   Genes: salx:SALLE_v1c03860 or caz:CARG_08245

7. Glucose-6-Phosphate Isomerase (rxn34220_c), EC 5.1.3.15, 5.3.1.9
   D-glucose-6-phosphate ⇌ beta-D-Glucose 6-phosphate  (cytosol)
   Genes: caz:CARG_02745

8. Glucose-6-Phosphate Isomerase (rxn33486_c), EC 5.3.1.9
   beta-D-Glucose 6-phosphate ⇌ D-fructose-6-phosphate  (cytosol)
   Genes: caz:CARG_02745

9. Glucokinase (rxn33404_c), EC 2.7.1.1, 2.7.1.2
   beta-D-Glucose + ATP ⇌ ADP + H+ + beta-D-Glucose 6-phosphate  (cytosol)
   Genes: caz:CARG_06765

10. Acetate--Coa Ligase (Adp-Forming) (rxn31758_c), EC 6.2.1.13
   ATP + CoA + Acetate ⇌ ADP + Phosphate + Acetyl-CoA  (cytosol)
   Genes: hbu:Hbut_1336

11. Acetyl-Coa Synthetase (rxn30338_c), EC 6.2.1.1
   ATP + CoA + Acetate → PPi + AMP + Acetyl-CoA + H+  (cytosol)
   Genes: caz:CARG_08385

12. ALCOHOL-DEHYDROG-RXN (rxn38034_c), EC 1.1.1.1, 1.1.1.71
   Ethanol + NAD ⇌ NADH + H+ + Acetaldehyde  (cytosol)
   Genes: bul:BW21_1944 or lys:LBYS11_11750

13. Alpha-D-Glucose-1-Phosphate Phosphohydrolase (rxn15095_c), EC 3.1.3.10
   H2O + Glucose-1-phosphate → Phosphate + ALPHA-D-GLUCOSE  (cytosol)
   Genes: ngv:CDO52_24030

14. ATP:alpha-D-glucose 6-phosphotransferase (rxn38359_c), EC 2.7.1.1, 2.7.1.2
   ATP + ALPHA-D-GLUCOSE ⇌ ADP + H+ + 6-O-phosphonato-alpha-D-glucopyranose  (cytosol)
   Genes: caz:CARG_06765

15. RXN-6182 (rxn38399_c), EC 5.3.1.9
   6-O-phosphonato-alpha-D-glucopyranose ⇌ 6-O-phosphonato-beta-D-fructofuranose  (cytosol)
   Genes: caz:CARG_02745

16. 6-phosphofructokinase (rxn38004_c), EC 2.7.1.11
   ATP + 6-O-phosphonato-beta-D-fructofuranose ⇌ ADP + H+ + 1,6-di-O-phosphonato-beta-D-fructofuranose  (cytosol)
   Genes: caz:CARG_03975

17. 1,6-Diphosphofructose aldolase (rxn38097_c), EC 4.1.2.13
   1,6-di-O-phosphonato-beta-D-fructofuranose ⇌ Glycerone-phosphate + Glyceraldehyde3-phosphate  (cytosol)
   Genes: caz:CARG_08925

18. Triosephosphate Isomerase (rxn33035_c), EC 5.3.1.1
   Glyceraldehyde3-phosphate ⇌ Glycerone-phosphate  (cytosol)
   Genes: caz:CARG_05120

19. 3-phosphoglyceraldehyde dehydrogenase (rxn38113_c), EC 1.2.1.12, 1.2.1.59
   Glyceraldehyde3-phosphate + NAD + Phosphate ⇌ 1,3-Bisphospho-D-glycerate + NADH + H+  (cytosol)
   Genes: caz:CARG_05130 or caz:CARG_03050

20. 3-PGK (rxn38257_c), EC 2.7.2.3
   3-Phosphoglycerate + ATP ⇌ ADP + 1,3-Bisphospho-D-glycerate  (cytosol)
   Genes: caz:CARG_05125 or dsd:GD606_04755

21. D-fructose 1,6-diphosphatase (rxn30665_c), EC 3.1.3.11
   H2O + 1,6-di-O-phosphonato-beta-D-fructofuranose ⇌ Phosphate + 6-O-phosphonato-beta-D-fructofuranose  (cytosol)
   Genes: caz:CARG_03495

22. Enzyme N6-(Dihydrolipoyl)Lysine:Nad+ Oxidoreductase; Dihydrolipoyl Dehydrogenase (rxn31329_c), EC 1.8.1.4
   Dihydrolipoamide-E + NAD ⇌ NADH + H+ + Enzyme N6-(lipoyl)lysine  (cytosol)
   Genes: caz:CARG_00790 or aft:BBF96_05545 or ehr:EHR_12850 or dru:Desru_3401

23. 2-Phospho-D-glycerate 2,3-phosphomutase (rxn35234_c), EC 5.4.2.1, 5.4.2.11, 5.4.2.12
   3-Phosphoglycerate ⇌ 2-Phospho-D-glycerate  (cytosol)
   Genes: dpd:Deipe_0815 or caz:CARG_00875

24. 14-3-2-protein (rxn37953_c), EC 4.2.1.11
   2-Phospho-D-glycerate ⇌ H2O + Phosphoenolpyruvate  (cytosol)
   Genes: caz:CARG_03360

25. Gtp:Oxaloacetate Carboxy-Lyase (Adding Gtp;Phosphoenolpyruvate-Forming) (rxn00305_c), EC 4.1.1.32
   Oxaloacetate + GTP ⇌ CO2 + GDP + Phosphoenolpyruvate  (cytosol)
   Genes: caz:CARG_09150

26. Itp:Oxaloacetate Carboxy-Lyase (Adding Itp; Phosphoenolpyruvate-Forming) (rxn00519_c), EC 4.1.1.32
   Oxaloacetate + ITP → CO2 + Phosphoenolpyruvate + IDP  (cytosol)
   Genes: caz:CARG_09150

Genes: caz:CARG_05130, caz:CARG_03050, vmo:VMUT_1161, caz:CARG_02745, caz:CARG_09325, salx:SALLE_v1c03860, caz:CARG_08245, hbu:Hbut_1336, caz:CARG_03975, caz:CARG_08385, bul:BW21_1944, lys:LBYS11_11750, ngv:CDO52_24030, caz:CARG_06765, caz:CARG_00790, aft:BBF96_05545, ehr:EHR_12850, dru:Desru_3401, caz:CARG_05120, caz:CARG_05125, dsd:GD606_04755, caz:CARG_06215, caz:CARG_07035, caz:CARG_04025, caz:CARG_04030, caz:CARG_08925, caz:CARG_03360, dpd:Deipe_0815, caz:CARG_00875, caz:CARG_09150, caz:CARG_03495